A KEGG organism pathway
Organism: Serratia sp. NGAS9 (Prokaryotes > Bacteria > Enterobacteria > Serratia)
Derived from the reference map by orthology, which does not show that the pathway is active here.
Only part of this genome's gene assignments is listed here.

Reactions:
* sn-Glycerol 3-phosphate => 1-Acyl-sn-glycerol 3-phosphate. sn-Glycerol 3-phosphate + Acyl-CoA <=> 1-Acyl-sn-glycerol 3-phosphate + CoA (R00851, EC 2.3.1.15). Catalysed by glycerol-3-phosphate O-acyltransferase: plsB (GUC32_22095).
* Acyl phosphate + sn-Glycerol 3-phosphate => 1-Acyl-sn-glycerol 3-phosphate. Acyl phosphate + sn-Glycerol 3-phosphate <=> 1-Acyl-sn-glycerol 3-phosphate + Orthophosphate (R12241, EC 2.3.1.275). Catalysed by acyl phosphate:glycerol-3-phosphate acyltransferase: plsY (GUC32_21145).
* Glycerone => Glycerone phosphate. Phosphoenolpyruvate + Glycerone <=> Pyruvate + Glycerone phosphate (R01012, EC 2.7.1.121). Catalysed by phosphoenolpyruvate---glycerone phosphotransferase subunit DhaL: dhaL (GUC32_17910), dhaL (GUC32_21065); phosphoenolpyruvate---glycerone phosphotransferase subunit DhaM: dhaM (GUC32_21060).
* Acyl-[acyl-carrier protein] => Acyl phosphate. Acyl-[acyl-carrier protein] + Orthophosphate <=> Acyl phosphate + Acyl-carrier protein (R12240, EC 2.3.1.274). Catalysed by phosphate acyltransferase: plsX (GUC32_09265).

Name of this pathway: Glycerolipid metabolism - Serratia sp. NGAS9
KEGG pathway sern00561
Class: Metabolism > Lipid metabolism
